A KEGG organism pathway
Organism: Enterobacter sp. R4-368 (Prokaryotes > Bacteria > Enterobacteria > Enterobacter)
Projected from a reference pathway through KEGG orthologs, so not all of it need apply to this organism.

Reaction sequence 1
Step 1: D-Glyceraldehyde 3-phosphate + Pyruvate <=> 1-Deoxy-D-xylulose 5-phosphate. Pyruvate + D-Glyceraldehyde 3-phosphate <=> 1-Deoxy-D-xylulose 5-phosphate + CO2 (R05636, EC 2.2.1.7). Catalysed by 1-deoxy-D-xylulose-5-phosphate synthase: H650_20590.
Step 2: 1-Deoxy-D-xylulose 5-phosphate => 2-C-Methyl-D-erythritol 4-phosphate. 2-C-Methyl-D-erythritol 4-phosphate + NADP+ <=> 1-Deoxy-D-xylulose 5-phosphate + NADPH + H+ (R05688, EC 1.1.1.267). Catalysed by 1-deoxy-D-xylulose-5-phosphate reductoisomerase: H650_19645.
Step 3: 2-C-Methyl-D-erythritol 4-phosphate => 4-(Cytidine 5'-diphospho)-2-C-methyl-D-erythritol. 2-C-Methyl-D-erythritol 4-phosphate + CTP <=> 4-(Cytidine 5'-diphospho)-2-C-methyl-D-erythritol + Diphosphate (R05633, EC 2.7.7.60). Catalysed by 2-C-methyl-D-erythritol 4-phosphate cytidylyltransferase: H650_10200.
Step 4: 4-(Cytidine 5'-diphospho)-2-C-methyl-D-erythritol => 2-Phospho-4-(cytidine 5'-diphospho)-2-C-methyl-D-erythritol. 4-(Cytidine 5'-diphospho)-2-C-methyl-D-erythritol + ATP <=> 2-Phospho-4-(cytidine 5'-diphospho)-2-C-methyl-D-erythritol + ADP (R05634, EC 2.7.1.148). Catalysed by 4-diphosphocytidyl-2-C-methyl-D-erythritol kinase: H650_01555.
Step 5: 2-Phospho-4-(cytidine 5'-diphospho)-2-C-methyl-D-erythritol => 2-C-Methyl-D-erythritol 2,4-cyclodiphosphate. 2-Phospho-4-(cytidine 5'-diphospho)-2-C-methyl-D-erythritol <=> 2-C-Methyl-D-erythritol 2,4-cyclodiphosphate + CMP (R05637, EC 4.6.1.12). Catalysed by 2-C-methyl-D-erythritol 2,4-cyclodiphosphate synthase: ispF (H650_10195).
Step 6: 2-C-Methyl-D-erythritol 2,4-cyclodiphosphate => 1-Hydroxy-2-methyl-2-butenyl 4-diphosphate. 2-C-Methyl-D-erythritol 2,4-cyclodiphosphate + 2 Reduced ferredoxin <=> 1-Hydroxy-2-methyl-2-butenyl 4-diphosphate + H2O + 2 Oxidized ferredoxin (R08689, EC 1.17.7.1). Catalysed by (E)-4-hydroxy-3-methylbut-2-enyl-diphosphate synthase: H650_08380. Alternatively: 1-Hydroxy-2-methyl-2-butenyl 4-diphosphate + H2O + Oxidized flavodoxin <=> 2-C-Methyl-D-erythritol 2,4-cyclodiphosphate + Reduced flavodoxin (R10859, EC 1.17.7.3). Catalysed by (E)-4-hydroxy-3-methylbut-2-enyl-diphosphate synthase: H650_08380.
Step 7: 1-Hydroxy-2-methyl-2-butenyl 4-diphosphate => Isopentenyl diphosphate. 1-Hydroxy-2-methyl-2-butenyl 4-diphosphate + 2 Reduced ferredoxin + 2 H+ <=> Isopentenyl diphosphate + 2 Oxidized ferredoxin + H2O (R05884, EC 1.17.7.4). Catalysed by 4-hydroxy-3-methylbut-2-en-1-yl diphosphate reductase: ispH (H650_19035).
Step 8: Isopentenyl diphosphate <=> Dimethylallyl diphosphate (R01123, EC 5.3.3.2). Catalysed by isopentenyl-diphosphate Delta-isomerase: H650_10765.

Reaction sequence 2 (genes listed for only part of it)
Step 1: Dimethylallyl diphosphate + Isopentenyl diphosphate => Geranyl diphosphate. Dimethylallyl diphosphate + Isopentenyl diphosphate <=> Diphosphate + Geranyl diphosphate (R01658, EC 2.5.1.1). Catalysed by farnesyl diphosphate synthase: H650_20595.
Step 2: Geranyl diphosphate + Isopentenyl diphosphate => trans,trans-Farnesyl diphosphate. Geranyl diphosphate + Isopentenyl diphosphate <=> Diphosphate + trans,trans-Farnesyl diphosphate (R02003, EC 2.5.1.10). Catalysed by farnesyl diphosphate synthase: H650_20595.
Step 3: trans,trans-Farnesyl diphosphate + Isopentenyl diphosphate => Geranylgeranyl diphosphate. Reaction R02061. No gene is listed for this step.

Further reactions
Acetyl-CoA <=> Acetoacetyl-CoA. 2 Acetyl-CoA <=> CoA + Acetoacetyl-CoA (R00238, EC 2.3.1.9). Catalysed by acetyl-CoA C-acetyltransferase: H650_03760, H650_10500.
trans-Anhydromevalonate 5-phosphate => Isopentenyl phosphate. trans-Anhydromevalonate 5-phosphate <=> Isopentenyl phosphate + CO2 (R12895, EC 4.1.1.126). Catalysed by flavin prenyltransferase: H650_07455, H650_10755.
1-Hydroxy-2-methyl-2-butenyl 4-diphosphate => Dimethylallyl diphosphate. Dimethylallyl diphosphate + 2 Oxidized ferredoxin + H2O <=> 1-Hydroxy-2-methyl-2-butenyl 4-diphosphate + 2 Reduced ferredoxin + 2 H+ (R08210, EC 1.17.7.4). Catalysed by 4-hydroxy-3-methylbut-2-en-1-yl diphosphate reductase: ispH.
trans,trans-Farnesyl diphosphate => di-trans,poly-cis-Undecaprenyl diphosphate. trans,trans-Farnesyl diphosphate + 8 Isopentenyl diphosphate <=> di-trans,poly-cis-Undecaprenyl diphosphate + 8 Diphosphate (R06447, EC 2.5.1.31). Catalysed by undecaprenyl diphosphate synthase: H650_19650.
trans,trans-Farnesyl diphosphate => all-trans-Octaprenyl diphosphate. trans,trans-Farnesyl diphosphate + 5 Isopentenyl diphosphate <=> all-trans-Octaprenyl diphosphate + 5 Diphosphate (R09248, EC 2.5.1.90). Catalysed by octaprenyl-diphosphate synthase: H650_12470.

This pathway is Terpenoid backbone biosynthesis - Enterobacter sp. R4-368.
KEGG pathway enr00900
Class: Metabolism > Metabolism of terpenoids and polyketides

Modules complete in this genome
C10-C20 isoprenoid biosynthesis, bacteria (M00364)
C5 isoprenoid biosynthesis, non-mevalonate pathway (M00096)
